One subsystem of GCA_025148125.1 (dienerlab/2026_strain_course), a genome-scale metabolic model of an organism or community that the file does not name: 6 reactions and 5 genes.

- H2O + Dodecanoyl-ACP => H+ + ACP + ddca in the cytosol. Dodecanoyl-[acyl-carrier-protein] hydrolase (EC 3.1.2.21), encoded by CP102267_1_1806 or CP102267_1_2056 or CP102267_1_2502 or CP102267_1_3191 or CP102267_1_3193. KEGG R04014; MetaNetX MNXR108591.
- H2O + Decanoyl-ACP => H+ + ACP + Decanoate in the cytosol. fatty-acyl-ACP hydrolase (EC 3.1.2.14), no gene assigned. KEGG R08158; MetaNetX MNXR111735.
- H2O + Myristoyl-ACP => H+ + ACP + Myristic acid in the cytosol. fatty-acyl-ACP hydrolase (EC 3.1.2.14), no gene assigned. KEGG R08159; MetaNetX MNXR111736.
- H2O + Octanoyl-ACP => H+ + ACP + octanoate in the cytosol. fatty-acyl-ACP hydrolase (EC 3.1.2.14), no gene assigned. KEGG R08157; MetaNetX MNXR111734.
- H2O + Octadecanoyl-ACP => H+ + ACP + ocdca in the cytosol. fatty-acyl-ACP hydrolase (EC 3.1.2.14), no gene assigned.
- H2O + Stearoyl-[acyl-carrier protein] => H+ + ACP + ocdca in the cytosol. RXN-9548 (EC 3.1.2.14), no gene assigned.

Subsystem: mycobacterial sulfolipid biosynthesis